3,5-dichlorocatechol degradation in an organism or community that the file does not name
Subsystem of output (mishakula-group/BioEMMA_article), a genome-scale metabolic model of an organism or community that the file does not name. It holds 13 reactions and 9 genes.

reaction | equation | compartment | EC | gene rule | PMID
rxn02747_c0: 4-Carboxymethylenebut-2-en-4-olide lactonohydrolase | H2O + 4-Carboxymethylenebut-2-en-4-olide => H+ + Maleylacetate | cytosol | 3.1.1.45 | BJKHBEAE_03105 | -
rxn02141_c0: 3-oxoadipate:NAD+ oxidoreductase | H+ + NADH + Maleylacetate => NAD + 3-Oxoadipate | cytosol | 1.3.1.32 | BJKHBEAE_00715 or BJKHBEAE_02900 or BJKHBEAE_02964 or BJKHBEAE_03328 or BJKHBEAE_03393 or BJKHBEAE_03969 or BJKHBEAE_04001 or BJKHBEAE_04169 | -
rxn02142_c0: 3-oxoadipate:NADP+ oxidoreductase | H+ + NADPH + Maleylacetate => NADP + 3-Oxoadipate | cytosol | 1.3.1.32 | BJKHBEAE_00715 or BJKHBEAE_02900 or BJKHBEAE_02964 or BJKHBEAE_03328 or BJKHBEAE_03393 or BJKHBEAE_03969 or BJKHBEAE_04001 or BJKHBEAE_04169 | -
rxn07908_c0: 5-fluoromuconolactone lactonohydrolase | H2O + 5-Fluoromuconolactone <=> 2 H+ + Maleylacetate + F- | cytosol | 3.1.1.45 | BJKHBEAE_03105 | -
rxn07909_c0: 4-fluoromuconolactone lactonohydrolase | H2O + 4-Fluoromuconolactone <=> 2 H+ + Maleylacetate + F- | cytosol | 3.1.1.45 | BJKHBEAE_03105 | -
rxn03800_c0: Protoanemonin lactonohydrolase | H2O + Protoanemonin => H+ + cis-Acetylacrylate | cytosol | 3.1.1.45 | BJKHBEAE_03105 | -
rxn03801_c0: rxn03801 | H2O + cis-2-Chlorodienelactone => H+ + 2-Chloromaleylacetate | cytosol | 3.1.1.45 | BJKHBEAE_03105 | -
rxn04650_c0: 4-carboxymethylenebut-2-en-4-olide lactonohydrolase | H2O + 2,5-Dichloro-carboxymethylenebut-2-en-4-olide => H+ + 2,5-Dichloro-4-oxohex-2-enedioate | cytosol | 3.1.1.45 | BJKHBEAE_03105 | -
rxn04653_c0: 4-carboxymethylenebut-2-en-4-olide lactonohydrolase | H2O + trans-4-Carboxymethylenebut-2-en-4-olide => H+ + Maleylacetate | cytosol | 3.1.1.45 | BJKHBEAE_03105 | -
rxn15998_c0: 2,3,5-trichlorodienelactone lactonohydrolase | H2O + 2,3,5-Trichlorodienelactone => H+ + 2,3,5-Trichloromaleylacetate | cytosol | 3.1.1.45 | BJKHBEAE_03105 | -
rxn16082_c0: dienelactone hydrolase | H2O + 3-Chloro-2-methyldienelactone => H+ + 3-Chloro-2-methylmaleylacetate | cytosol | 3.1.1.45 | BJKHBEAE_03105 | -
rxn16084_c0: dienelactone hydrolase | H2O + 2-Chloro-5-methyl-cis-dienelactone => H+ + 2-Chloro-5-methylmaleylacetate | cytosol | 3.1.1.45 | BJKHBEAE_03105 | -
rxn16086_c0: maleylacetate reductase | H+ + NADH + 5-Methylmaleylacetate => NAD + 2-Methyl-3-oxoadipate | cytosol | 1.3.1.32 | BJKHBEAE_00715 or BJKHBEAE_02900 or BJKHBEAE_02964 or BJKHBEAE_03328 or BJKHBEAE_03393 or BJKHBEAE_03969 or BJKHBEAE_04001 or BJKHBEAE_04169 | -

Genes: BJKHBEAE_00715, BJKHBEAE_02900, BJKHBEAE_02964, BJKHBEAE_03328, BJKHBEAE_03393, BJKHBEAE_03969, BJKHBEAE_04001, BJKHBEAE_04169, BJKHBEAE_03105